One subsystem of Serratia_liquefaciens_S38_bc38 (TheMEMOLab/SalmonMicrobialGenomeAtlas_SMGA), a genome-scale metabolic model of Serratia liquefaciens: 8 reactions and 22 genes.

- Acetyl-CoA + L-glutamate → N-acetyl-L-glutamate(2-) + CoA + H+ in the cytosol. N-acetylglutamate synthase (EC 2.3.1.1), encoded by Serratia_liquefaciens_S38_bc38__testmultiplegenomes.RAST.CDS.4044 or (Serratia_liquefaciens_S38_bc38__testmultiplegenomes.RAST.CDS.2072 or Serratia_liquefaciens_S38_bc38__testmultiplegenomes.RAST.CDS.4156 or Serratia_liquefaciens_S38_bc38__testmultiplegenomes.RAST.CDS.1852 or Serratia_liquefaciens_S38_bc38__testmultiplegenomes.RAST.CDS.3306 or Serratia_liquefaciens_S38_bc38__testmultiplegenomes.RAST.CDS.1585 or Serratia_liquefaciens_S38_bc38__testmultiplegenomes.RAST.CDS.1550 or Serratia_liquefaciens_S38_bc38__testmultiplegenomes.RAST.CDS.1678 or Serratia_liquefaciens_S38_bc38__testmultiplegenomes.RAST.CDS.2745 or Serratia_liquefaciens_S38_bc38__testmultiplegenomes.RAST.CDS.1671 or Serratia_liquefaciens_S38_bc38__testmultiplegenomes.RAST.CDS.1504 or Serratia_liquefaciens_S38_bc38__testmultiplegenomes.RAST.CDS.4019 or Serratia_liquefaciens_S38_bc38__testmultiplegenomes.RAST.CDS.2081 or Serratia_liquefaciens_S38_bc38__testmultiplegenomes.RAST.CDS.4365).
- N(2)-acetyl-L-ornithine + H2O ⇌ Acetate + Ornithine in the cytosol. Acetylornithine deacetylase, reversible, encoded by Serratia_liquefaciens_S38_bc38__testmultiplegenomes.RAST.CDS.3176.
- Carbamoyl phosphate + Ornithine ⇌ L-citrulline + H+ + phosphate in the cytosol. ornithine carbamoyltransferase (EC 2.1.3.3), encoded by Serratia_liquefaciens_S38_bc38__testmultiplegenomes.RAST.CDS.2543.
- H+ + Ornithine → CO2 + Putrescine in the cytosol. Ornithine Decarboxylase (EC 4.1.1.17), encoded by Serratia_liquefaciens_S38_bc38__testmultiplegenomes.RAST.CDS.2592 or Serratia_liquefaciens_S38_bc38__testmultiplegenomes.RAST.CDS.3805.
- S-Adenosylmethioninamine + Putrescine → 5-Methylthioadenosine + H+ + Spermidine in the cytosol. Spermidine Synthase (EC 2.5.1.16), encoded by Serratia_liquefaciens_S38_bc38__testmultiplegenomes.RAST.CDS.3843 or Serratia_liquefaciens_S38_bc38__testmultiplegenomes.RAST.CDS.516.
- 2-acetamido-5-oxopentanoate + NADP+ + phosphate ⇌ N-acetyl-L-gamma-glutamyl phosphate(3-) + H+ + NADPH in the cytosol. N-acetyl-g-glutamyl-phosphate reductase (EC 1.2.1.38), encoded by Serratia_liquefaciens_S38_bc38__testmultiplegenomes.RAST.CDS.3177.
- L-arginine + H2O → Ornithine + Urea in the cytosol. Arginase (EC 3.5.3.1), encoded by Serratia_liquefaciens_S38_bc38__testmultiplegenomes.RAST.CDS.3252.
- L-Glutamate 5-semialdehyde → 1-Pyrroline-5-carboxylate + H2O + H+ in the cytosol. L-Glutamate 5-Semialdehyde Dehydratase (Spontaneous), no gene assigned.

Subsystem: Urea cycle